Transport, Outer Membrane Porin in an organism or community that the file does not name (part 2 of 2)
Subsystem of iECO111_1330 (pascalaldo/bigg_models_data), a genome-scale metabolic model of an organism or community that the file does not name. It holds 271 reactions and 7 genes.

135. D-glycerate transport via diffusion (extracellular to periplasm) (GLYCAtex)
   (R)-Glycerate [extracellular space] ⇌ (R)-Glycerate [periplasm]
   Genes: ECO111_0303 or ECO111_0997 or ECO111_1769 or ECO111_2952

136. glycolate transport via diffusion (extracellular to periplasm) (GLYCLTtex)
   Glycolate [extracellular space] ⇌ Glycolate [periplasm]
   Genes: ECO111_0303 or ECO111_0997 or ECO111_1769 or ECO111_2952

137. glycerol transport via diffusion (extracellular to periplasm) (GLYCtex)
   Glycerol [extracellular space] ⇌ Glycerol [periplasm]
   Genes: ECO111_0303 or ECO111_0997 or ECO111_1769 or ECO111_2952

138. Glycine transport via diffusion (extracellular to periplasm) (GLYtex)
   Glycine [extracellular space] ⇌ Glycine [periplasm]
   Genes: ECO111_0303 or ECO111_0997 or ECO111_1769 or ECO111_2952

139. GMP transport via diffusion (extracellular to periplasm) (GMPtex)
   GMP [extracellular space] ⇌ GMP [periplasm]
   Genes: ECO111_1769 or ECO111_2952 or ECO111_0303 or ECO111_0997

140. guanosine transport via diffusion (extracellular to periplasm) (GSNtex)
   Guanosine [extracellular space] ⇌ Guanosine [periplasm]
   Genes: ECO111_0303 or ECO111_0997 or ECO111_1769 or ECO111_2952

141. glutathione (ox) transport via diffusion (extracellular to periplasm) (GTHOXtex)
   Oxidized glutathione [extracellular space] ⇌ Oxidized glutathione [periplasm]
   Genes: ECO111_0303 or ECO111_0997 or ECO111_1769 or ECO111_2952

142. glutathione transport via diffusion (extracellular to periplasm) (GTHRDtex)
   Reduced glutathione [extracellular space] ⇌ Reduced glutathione [periplasm]
   Genes: ECO111_0303 or ECO111_0997 or ECO111_1769 or ECO111_2952

143. GTP transport via diffusion (extracellular to periplasm) (GTPtex)
   GTP [extracellular space] ⇌ GTP [periplasm]
   Genes: ECO111_0303 or ECO111_0997 or ECO111_1769 or ECO111_2952

144. hydrogen peroxide transport via diffusion (external) (H2O2tex)
   Hydrogen peroxide [extracellular space] ⇌ Hydrogen peroxide [periplasm]
   Genes: ECO111_0303 or ECO111_0997 or ECO111_1769 or ECO111_2952

145. H2O transport via diffusion (extracellular to periplasm) (H2Otex)
   H2O [extracellular space] ⇌ H2O [periplasm]
   Genes: ECO111_1025 or ECO111_4695 or ECO111_2952 or ECO111_0303 or ECO111_1704 or ECO111_1769 or ECO111_0997 (can also be spontaneous)

146. h2s transport via diffusion (extracellular to periplasm) (H2Stex)
   Hydrogen sulfide [extracellular space] ⇌ Hydrogen sulfide [periplasm]
   Genes: ECO111_0303 or ECO111_0997 or ECO111_1769 or ECO111_2952

147. hydrogen transport via diffusion (extracellular to periplasm) (H2tex)
   H2 [extracellular space] ⇌ H2 [periplasm]
   Genes: ECO111_0303 or ECO111_0997 or ECO111_1769 or ECO111_2952

148. 3-hydroxycinnamic acid transport via diffusion (extracellular to periplasm) (HCINNMtex)
   3-hydroxycinnamic acid [extracellular space] ⇌ 3-hydroxycinnamic acid [periplasm]
   Genes: ECO111_0303 or ECO111_0997 or ECO111_1769 or ECO111_2952

149. mercury (Hg+2) transport via diffusion (extracellular to periplasm) (HG2tex)
   Hg2+ [extracellular space] ⇌ Hg2+ [periplasm]
   Genes: ECO111_0303 or ECO111_0997 or ECO111_1769 or ECO111_2952

150. L-histidine transport via diffusion (extracellular to periplasm) (HIStex)
   L-Histidine [extracellular space] ⇌ L-Histidine [periplasm]
   Genes: ECO111_0303 or ECO111_0997 or ECO111_1769 or ECO111_2952

151. L-homoserine transport via diffusion (extracellular to periplasm) (HOMtex)
   L-Homoserine [extracellular space] ⇌ L-Homoserine [periplasm]
   Genes: ECO111_0303 or ECO111_0997 or ECO111_1769 or ECO111_2952

152. 3-(3-hydroxyphenyl)propionate transport via diffusion (extracellular to periplasm) (HPPPNtex)
   3-(3-hydroxy-phenyl)propionate [extracellular space] ⇌ 3-(3-hydroxy-phenyl)propionate [periplasm]
   Genes: ECO111_0997 or ECO111_1769 or ECO111_2952 or ECO111_0303

153. Hexanoate transport via diffusion (extracellular to periplasm) (HXAtex)
   Hexanoate (n-C6:0) [extracellular space] ⇌ Hexanoate (n-C6:0) [periplasm]
   Genes: ECO111_2952 or ECO111_0303 or ECO111_0997 or ECO111_1769

154. Hypoxanthine transport via diffusion (extracellular to periplasm) (HYXNtex)
   Hypoxanthine [extracellular space] ⇌ Hypoxanthine [periplasm]
   Genes: ECO111_0303 or ECO111_0997 or ECO111_1769 or ECO111_2952

155. proton transport via diffusion (extracellular to periplasm) (Htex)
   H+ [extracellular space] ⇌ H+ [periplasm]
   Genes: ECO111_0997 or ECO111_1769 or ECO111_2952 or ECO111_0303

156. L-idonate transport via diffusion (extracellular to periplasm) (IDONtex)
   L-Idonate [extracellular space] ⇌ L-Idonate [periplasm]
   Genes: ECO111_0303 or ECO111_0997 or ECO111_1769 or ECO111_2952

157. L-isoleucine transport via diffusion (extracellular to periplasm) (ILEtex)
   L-Isoleucine [extracellular space] ⇌ L-Isoleucine [periplasm]
   Genes: ECO111_0303 or ECO111_0997 or ECO111_1769 or ECO111_2952

158. IMP transport via diffusion (extracellular to periplasm) (IMPtex)
   IMP [extracellular space] ⇌ IMP [periplasm]
   Genes: ECO111_0303 or ECO111_0997 or ECO111_1769 or ECO111_2952

159. Indole transport via diffusion (extracellular to periplasm) (INDOLEtex)
   Indole [extracellular space] ⇌ Indole [periplasm]
   Genes: ECO111_0303 or ECO111_0997 or ECO111_1769 or ECO111_2952

160. inositol transport via diffusion (extracellular to periplasm) (INSTtex)
   myo-Inositol [extracellular space] ⇌ myo-Inositol [periplasm]
   Genes: ECO111_0303 or ECO111_0997 or ECO111_1769 or ECO111_2952

161. isethionate transport via diffusion (extracellular to periplasm) (ISETACtex)
   Isethionic acid [extracellular space] ⇌ Isethionic acid [periplasm]
   Genes: ECO111_0303 or ECO111_0997 or ECO111_1769 or ECO111_2952

162. potassium transport via diffusion (extracellular to periplasm) (Ktex)
   potassium [extracellular space] ⇌ potassium [periplasm]
   Genes: ECO111_0303 or ECO111_0997 or ECO111_1769 or ECO111_2952

163. L-lactate transport via diffusion (extracellular to periplasm) (L-LACtex)
   L-Lactate [extracellular space] ⇌ L-Lactate [periplasm]
   Genes: ECO111_0997 or ECO111_1769 or ECO111_2952 or ECO111_0303

164. L-alanyl-D-glutamate transport via diffusion (extracellular to periplasm) (LALADGLUtex)
   L-alanine-D-glutamate [extracellular space] ⇌ L-alanine-D-glutamate [periplasm]
   Genes: ECO111_2952 or ECO111_1769 or ECO111_0303 or ECO111_0997

165. L-alanyl-L-glutamate transport via diffusion (extracellular to periplasm) (LALALGLUtex)
   L-alanine-L-glutamate [extracellular space] ⇌ L-alanine-L-glutamate [periplasm]
   Genes: ECO111_2952 or ECO111_1769 or ECO111_0303 or ECO111_0997

166. Lactose transport via diffusion (extracellular to periplasm) (LCTStex)
   Lactose [extracellular space] ⇌ Lactose [periplasm]
   Genes: ECO111_0303 or ECO111_0997 or ECO111_1769 or ECO111_2952

167. L-leucine transport via diffusion (extracellular to periplasm) (LEUtex)
   L-Leucine [extracellular space] ⇌ L-Leucine [periplasm]
   Genes: ECO111_0303 or ECO111_0997 or ECO111_1769 or ECO111_2952

168. lipoate transport via diffusion (extracellular to periplasm) (LIPOtex)
   Lipoate [extracellular space] ⇌ Lipoate [periplasm]
   Genes: ECO111_1769 or ECO111_2952 or ECO111_0997 or ECO111_0303

169. L-lysine transport via diffusion (extracellular to periplasm) (LYStex)
   L-Lysine [extracellular space] ⇌ L-Lysine [periplasm]
   Genes: ECO111_0303 or ECO111_0997 or ECO111_1769 or ECO111_2952

170. L-Lyxose transport via diffusion (extracellular to periplasm) (LYXtex)
   L-Lyxose [extracellular space] ⇌ L-Lyxose [periplasm]
   Genes: ECO111_0303 or ECO111_0997 or ECO111_1769 or ECO111_2952

171. D-Malate transport via diffusion (extracellular to periplasm) (MALDtex)
   D-Malate [extracellular space] ⇌ D-Malate [periplasm]
   Genes: ECO111_2952 or ECO111_1769 or ECO111_0303 or ECO111_0997

172. Malate transport via diffusion (extracellular to periplasm) (MALtex)
   L-Malate [extracellular space] ⇌ L-Malate [periplasm]
   Genes: ECO111_0303 or ECO111_0997 or ECO111_1769 or ECO111_2952

173. Mannose 6-phosphate transport via diffusion (extracellular to periplasm) (MAN6Ptex)
   D-Mannose 6-phosphate [extracellular space] ⇌ D-Mannose 6-phosphate [periplasm]
   Genes: ECO111_0303 or ECO111_0997 or ECO111_1769 or ECO111_2952

174. 2-O-alpha-mannosyl-D-glycerate transport via diffusion (extracellular to periplasm) (MANGLYCtex)
   2(alpha-D-Mannosyl)-D-glycerate [extracellular space] ⇌ 2(alpha-D-Mannosyl)-D-glycerate [periplasm]
   Genes: ECO111_0303 or ECO111_0997 or ECO111_1769 or ECO111_2952

175. D-mannose transport via diffusion (extracellular to periplasm) (MANtex)
   D-Mannose [extracellular space] ⇌ D-Mannose [periplasm]
   Genes: ECO111_0303 or ECO111_0997 or ECO111_1769 or ECO111_2952

176. melibiose transport via diffusion (extracellular to periplasm) (MELIBtex)
   Melibiose [extracellular space] ⇌ Melibiose [periplasm]
   Genes: ECO111_0303 or ECO111_0997 or ECO111_1769 or ECO111_2952

177. Methanol transport via diffusion (extracellular to periplasm) (MEOHtex)
   Methanol [extracellular space] ⇌ Methanol [periplasm]
   Genes: ECO111_1769 or ECO111_0997 or ECO111_2952 or ECO111_0303

178. D-methionine transport via diffusion (extracellular to periplasm) (METDtex)
   D-Methionine [extracellular space] ⇌ D-Methionine [periplasm]
   Genes: ECO111_0303 or ECO111_0997 or ECO111_1769 or ECO111_2952

179. L-methionine S-oxide diffusion (extracellular) (METSOX1tex)
   L-Methionine Sulfoxide [extracellular space] ⇌ L-Methionine Sulfoxide [periplasm]
   Genes: ECO111_0303 or ECO111_0997 or ECO111_1769 or ECO111_2952

180. L-methionine R-oxide diffusion (extracellular) (METSOX2tex)
   L-methionine-R-sulfoxide [extracellular space] ⇌ L-methionine-R-sulfoxide [periplasm]
   Genes: ECO111_0303 or ECO111_0997 or ECO111_1769 or ECO111_2952

181. L-methionine transport via diffusion (extracellular to periplasm) (METtex)
   L-Methionine [extracellular space] ⇌ L-Methionine [periplasm]
   Genes: ECO111_0303 or ECO111_0997 or ECO111_1769 or ECO111_2952

182. magnesium (Mg+2) transport via diffusion (extracellular to periplasm) (MG2tex)
   magnesium [extracellular space] ⇌ magnesium [periplasm]
   Genes: ECO111_0303 or ECO111_0997 or ECO111_1769 or ECO111_2952

183. Minocycline transport via diffusion (extracellular to periplasm) (MINCYCtex)
   minocycline [extracellular space] ⇌ minocycline [periplasm]
   Genes: ECO111_1769 or ECO111_2952 or ECO111_0997 or ECO111_0303

184. S-methyl-L-methionine transport via diffusion (extracellular to periplasm) (MMETtex)
   S-Methyl-L-methionine [extracellular space] ⇌ S-Methyl-L-methionine [periplasm]
   Genes: ECO111_0303 or ECO111_0997 or ECO111_1769 or ECO111_2952

185. mannitol transport via diffusion (extracellular to periplasm) (MNLtex)
   D-Mannitol [extracellular space] ⇌ D-Mannitol [periplasm]
   Genes: ECO111_0303 or ECO111_0997 or ECO111_1769 or ECO111_2952

186. Manganese (Mn+2) transport via diffusion (extracellular to periplasm) (MNtex)
   Mn2+ [extracellular space] ⇌ Mn2+ [periplasm]
   Genes: ECO111_0303 or ECO111_0997 or ECO111_1769 or ECO111_2952

187. molybdate transport via diffusion (extracellular to periplasm) (MOBDtex)
   Molybdate [extracellular space] ⇌ Molybdate [periplasm]
   Genes: ECO111_0303 or ECO111_0997 or ECO111_1769 or ECO111_2952

188. methanesulfonate transport via diffusion (extracellular to periplasm) (MSO3tex)
   methanesulfonate [extracellular space] ⇌ methanesulfonate [periplasm]
   Genes: ECO111_0303 or ECO111_0997 or ECO111_1769 or ECO111_2952

189. nitrious oxide transport via diffusion (extracellular to periplasm) (N2Otex)
   Nitrous oxide [extracellular space] ⇌ Nitrous oxide [periplasm]
   Genes: ECO111_0303 or ECO111_0997 or ECO111_1769 or ECO111_2952

190. Nicotinic acid transport via diffusion (extracellular to periplasm) (NACtex)
   Nicotinate [extracellular space] ⇌ Nicotinate [periplasm]
   Genes: ECO111_0303 or ECO111_0997 or ECO111_1769 or ECO111_2952

191. sodium transport via diffusion (extracellular to periplasm) (NAtex)
   Sodium [extracellular space] ⇌ Sodium [periplasm]
   Genes: ECO111_0303 or ECO111_0997 or ECO111_1769 or ECO111_2952

192. ammonia transport via diffusion (extracellular to periplasm) (NH4tex)
   Ammonium [extracellular space] ⇌ Ammonium [periplasm]
   Genes: ECO111_0303 or ECO111_0997 or ECO111_1769 or ECO111_2952

193. nickel transport via diffusion (extracellular to periplasm) (NI2tex)
   nickel [extracellular space] ⇌ nickel [periplasm]
   Genes: ECO111_0303 or ECO111_0997 or ECO111_1769 or ECO111_2952

194. NMN transport via diffusion (extracellular to periplasm) (NMNtex)
   NMN [extracellular space] ⇌ NMN [periplasm]
   Genes: ECO111_0303 or ECO111_0997 or ECO111_1769 or ECO111_2952

195. nitrite transport via diffusion (extracellular to periplasm) (NO2tex)
   Nitrite [extracellular space] ⇌ Nitrite [periplasm]
   Genes: ECO111_0303 or ECO111_0997 or ECO111_1769 or ECO111_2952

196. nitrate transport via diffusion (extracellular to periplasm) (NO3tex)
   Nitrate [extracellular space] ⇌ Nitrate [periplasm]
   Genes: ECO111_1769 or ECO111_0303 or ECO111_0997 or ECO111_2952

197. nitric oxide transport via diffusion (extracellular to periplasm) (NOtex)
   Nitric oxide [extracellular space] ⇌ Nitric oxide [periplasm]
   Genes: ECO111_0303 or ECO111_0997 or ECO111_1769 or ECO111_2952

198. superoxide anion transport via diffusion (extracellular to periplasm) (O2Stex)
   Superoxide anion [extracellular space] ⇌ Superoxide anion [periplasm]
   Genes: ECO111_1769 or ECO111_2952 or ECO111_0303 or ECO111_0997

199. oxygen transport via diffusion (extracellular to periplasm) (O2tex)
   O2 [extracellular space] ⇌ O2 [periplasm]
   Genes: ECO111_0303 or ECO111_0997 or ECO111_1769 or ECO111_2952

200. Octanoate transport via diffusion (extracellular to periplasm) (OCTAtex)
   octanoate (n-C8:0) [extracellular space] ⇌ octanoate (n-C8:0) [periplasm]
   Genes: ECO111_0303 or ECO111_0997 or ECO111_1769 or ECO111_2952

201. ornithine transport via diffusion (extracellular to periplasm) (ORNtex)
   Ornithine [extracellular space] ⇌ Ornithine [periplasm]
   Genes: ECO111_0303 or ECO111_0997 or ECO111_1769 or ECO111_2952

202. Orotate transport via diffusion (extracellular to periplasm) (OROTtex)
   Orotate [extracellular space] ⇌ Orotate [periplasm]
   Genes: ECO111_2952 or ECO111_1769 or ECO111_0997 or ECO111_0303

203. phenethylacetaldehyde transport via diffusion (extracellular to periplasm) (PACALDtex)
   Phenylacetaldehyde [extracellular space] ⇌ Phenylacetaldehyde [periplasm]
   Genes: ECO111_0303 or ECO111_0997 or ECO111_1769 or ECO111_2952

204. phenethylamine transport via diffusion (extracellular to periplasm) (PEAMNtex)
   Phenethylamine [extracellular space] ⇌ Phenethylamine [periplasm]
   Genes: ECO111_0303 or ECO111_0997 or ECO111_1769 or ECO111_2952

205. L-phenylalanine transport via diffusion (extracellular to periplasm) (PHEtex)
   L-Phenylalanine [extracellular space] ⇌ L-Phenylalanine [periplasm]
   Genes: ECO111_0303 or ECO111_0997 or ECO111_1769 or ECO111_2952

206. phosphate transport via diffusion (extracellular to periplasm) (PItex)
   Phosphate [extracellular space] ⇌ Phosphate [periplasm]
   Genes: ECO111_0303 or ECO111_0997 or ECO111_1769 or ECO111_2952

207. Pantothenate transport via diffusion (extracellular to periplasm) (PNTOtex)
   (R)-Pantothenate [extracellular space] ⇌ (R)-Pantothenate [periplasm]
   Genes: ECO111_0303 or ECO111_0997 or ECO111_1769 or ECO111_2952

208. propanal transport via diffusion (extracellular to periplasm) (PPALtex)
   Propanal [extracellular space] ⇌ Propanal [periplasm]
   Genes: ECO111_0303 or ECO111_0997 or ECO111_1769 or ECO111_2952

209. propionate transport via diffusion (PPAtex)
   Propionate (n-C3:0) [extracellular space] ⇌ Propionate (n-C3:0) [periplasm]
   Genes: ECO111_1769 or ECO111_0997 or ECO111_2952 or ECO111_0303

210. 3-phenylpropionate transport via diffusion (extracellular to periplasm) (PPPNtex)
   Phenylpropanoate [extracellular space] ⇌ Phenylpropanoate [periplasm]
   Genes: ECO111_0303 or ECO111_0997 or ECO111_1769 or ECO111_2952

211. Phosphonate transport via diffusion (extracellular to periplasm) (PPTtex)
   Phosphonate [extracellular space] ⇌ Phosphonate [periplasm]
   Genes: ECO111_0303 or ECO111_0997 or ECO111_1769 or ECO111_2952

212. L-Prolinylglycine transport via diffusion (extracellular to periplasm) (PROGLYtex)
   L-Prolinylglycine [extracellular space] ⇌ L-Prolinylglycine [periplasm]
   Genes: ECO111_0303 or ECO111_0997 or ECO111_1769 or ECO111_2952

213. L-proline transport via diffusion (extracellular to periplasm) (PROtex)
   L-Proline [extracellular space] ⇌ L-Proline [periplasm]
   Genes: ECO111_1769 or ECO111_2952 or ECO111_0303 or ECO111_0997

214. psicoselysine transporter via diffusion (extracellular) (PSCLYStex)
   psicoselysine [extracellular space] ⇌ psicoselysine [periplasm]
   Genes: ECO111_2952 or ECO111_1769 or ECO111_0303 or ECO111_0997

215. phospho-L-serine transport via diffusion (extracellular to periplasm) (PSERtex)
   O-Phospho-L-serine [extracellular space] ⇌ O-Phospho-L-serine [periplasm]
   Genes: ECO111_0303 or ECO111_0997 or ECO111_1769 or ECO111_2952

216. putrescine transport via diffusion (extracellular to periplasm) (PTRCtex)
   Putrescine [extracellular space] ⇌ Putrescine [periplasm]
   Genes: ECO111_0303 or ECO111_0997 or ECO111_1769 or ECO111_2952

217. pyridoxamine transport via diffusion (extracellular) (PYDAMtex)
   Pyridoxamine [extracellular space] ⇌ Pyridoxamine [periplasm]
   Genes: ECO111_2952 or ECO111_0997 or ECO111_1769 or ECO111_0303

218. pyridoxine transport via diffusion (extracellular) (PYDXNtex)
   Pyridoxine [extracellular space] ⇌ Pyridoxine [periplasm]
   Genes: ECO111_2952 or ECO111_0997 or ECO111_1769 or ECO111_0303

219. pyridoxal transport via diffusion (extracellular) (PYDXtex)
   Pyridoxal [extracellular space] ⇌ Pyridoxal [periplasm]
   Genes: ECO111_2952 or ECO111_0997 or ECO111_1769 or ECO111_0303

220. pyruvate transport via diffusion (extracellular to periplasm) (PYRtex)
   Pyruvate [extracellular space] ⇌ Pyruvate [periplasm]
   Genes: ECO111_0303 or ECO111_0997 or ECO111_1769 or ECO111_2952

221. Quinate transport via diffusion (extracellular to periplasm) (QUIN2tex)
   Quinate [extracellular space] ⇌ Quinate [periplasm]
   Genes: ECO111_2952 or ECO111_1769 or ECO111_0303 or ECO111_0997

222. Ribose 5-phosphate transport via diffusion (extracellular to periplasm) (R5Ptex)
   alpha-D-Ribose 5-phosphate [extracellular space] ⇌ alpha-D-Ribose 5-phosphate [periplasm]
   Genes: ECO111_0303 or ECO111_0997 or ECO111_1769 or ECO111_2952

223. ribose transport via diffusion (extracellular to periplasm) (RIBtex)
   D-Ribose [extracellular space] ⇌ D-Ribose [periplasm]
   Genes: ECO111_0303 or ECO111_0997 or ECO111_1769 or ECO111_2952

224. L-rhamnose transport via diffusion (extracellular to periplasm) (RMNtex)
   L-Rhamnose [extracellular space] ⇌ L-Rhamnose [periplasm]
   Genes: ECO111_2952 or ECO111_0303 or ECO111_0997 or ECO111_1769

225. D-sorbitol transport via diffusion (extracellular to periplasm) (SBTtex)
   D-Sorbitol [extracellular space] ⇌ D-Sorbitol [periplasm]
   Genes: ECO111_0303 or ECO111_0997 or ECO111_1769 or ECO111_2952

226. selenate transport via diffusion (extracellular to periplasm) (SELtex)
   Selenate [extracellular space] ⇌ Selenate [periplasm]
   Genes: ECO111_1769 or ECO111_0997 or ECO111_2952 or ECO111_0303

227. L-serine transport via diffusion (extracellular to periplasm) (SERtex)
   L-Serine [extracellular space] ⇌ L-Serine [periplasm]
   Genes: ECO111_0303 or ECO111_0997 or ECO111_1769 or ECO111_2952

228. shikimate transport via diffusion (extracellular to periplasm) (SKMtex)
   Shikimate [extracellular space] ⇌ Shikimate [periplasm]
   Genes: ECO111_0303 or ECO111_0997 or ECO111_1769 or ECO111_2952

229. selenite transport via diffusion (extracellular to periplasm) (SLNTtex)
   selenite [extracellular space] ⇌ selenite [periplasm]
   Genes: ECO111_1769 or ECO111_0997 or ECO111_2952 or ECO111_0303

230. SO2 transport via diffusion (extracellular to periplasm) (SO2tex)
   sulfur dioxide [extracellular space] ⇌ sulfur dioxide [periplasm]
   Genes: ECO111_0303 or ECO111_0997 or ECO111_1769 or ECO111_2952

231. sulfite transport via diffusion (extracellular to periplasm) (SO3tex)
   Sulfite [extracellular space] ⇌ Sulfite [periplasm]
   Genes: ECO111_0303 or ECO111_0997 or ECO111_1769 or ECO111_2952

232. sulfate transport via diffusion (extracellular to periplasm) (SO4tex)
   Sulfate [extracellular space] ⇌ Sulfate [periplasm]
   Genes: ECO111_0303 or ECO111_0997 or ECO111_1769 or ECO111_2952

233. spermidine transport via diffusion (extracellular to periplasm) (SPMDtex)
   Spermidine [extracellular space] ⇌ Spermidine [periplasm]
   Genes: ECO111_0303 or ECO111_0997 or ECO111_1769 or ECO111_2952

234. succinate transport via diffusion (extracellular to periplasm) (SUCCtex)
   Succinate [extracellular space] ⇌ Succinate [periplasm]
   Genes: ECO111_0303 or ECO111_0997 or ECO111_1769 or ECO111_2952

235. sucrose transport transport via diffusion (extracellular to periplasm) (SUCRtex)
   Sucrose [extracellular space] ⇌ Sucrose [periplasm]
   Genes: ECO111_0303 or ECO111_0997 or ECO111_1769 or ECO111_2952

236. sulfoaceate transport via diffusion (extracellular to periplasm) (SULFACtex)
   sulfoacetate [extracellular space] ⇌ sulfoacetate [periplasm]
   Genes: ECO111_1769 or ECO111_2952 or ECO111_0303 or ECO111_0997

237. D-tartrate transport via diffusion (extracellular to periplasm) (TARTRDtex)
   D-tartrate [extracellular space] ⇌ D-tartrate [periplasm]
   Genes: ECO111_1769 or ECO111_2952 or ECO111_0303 or ECO111_0997

238. Tartrate transport via diffusion (extracellular to periplasm) (TARTRtex)
   L-tartrate [extracellular space] ⇌ L-tartrate [periplasm]
   Genes: ECO111_0303 or ECO111_0997 or ECO111_1769 or ECO111_2952

239. taurine transport via diffusion (extracellular to periplasm) (TAURtex)
   Taurine [extracellular space] ⇌ Taurine [periplasm]
   Genes: ECO111_0303 or ECO111_0997 or ECO111_1769 or ECO111_2952

240. Thiocyanate transport via diffusion (extracellular to periplasm) (TCYNTtex)
   Thiocyanate [extracellular space] ⇌ Thiocyanate [periplasm]
   Genes: ECO111_0303 or ECO111_0997 or ECO111_1769 or ECO111_2952

241. thymidine transport via diffusion (extracellular to periplasm) (THMDtex)
   Thymidine [extracellular space] ⇌ Thymidine [periplasm]
   Genes: ECO111_0303 or ECO111_0997 or ECO111_1769 or ECO111_2952

242. Thiamine transport via diffusion (extracellular to periplasm) (THMtex)
   Thiamin [extracellular space] ⇌ Thiamin [periplasm]
   Genes: ECO111_0303 or ECO111_0997 or ECO111_1769 or ECO111_2952

243. phospho-L-threonine transport via diffusion (extracellular to periplasm) (THRPtex)
   L-Threonine O-3-phosphate [extracellular space] ⇌ L-Threonine O-3-phosphate [periplasm]
   Genes: ECO111_0303 or ECO111_0997 or ECO111_1769 or ECO111_2952

244. L-threonine transport via diffusion (extracellular to periplasm) (THRtex)
   L-Threonine [extracellular space] ⇌ L-Threonine [periplasm]
   Genes: ECO111_0303 or ECO111_0997 or ECO111_1769 or ECO111_2952

245. thymine transport via diffusion (extracellular to periplasm) (THYMtex)
   Thymine [extracellular space] ⇌ Thymine [periplasm]
   Genes: ECO111_0997 or ECO111_1769 or ECO111_2952 or ECO111_0303

246. Trimethylamine N-oxide transport via diffusion (extracellular to periplasm) (TMAOtex)
   Trimethylamine N-oxide [extracellular space] ⇌ Trimethylamine N-oxide [periplasm]
   Genes: ECO111_0303 or ECO111_0997 or ECO111_1769 or ECO111_2952

247. Trimethylamine transport via diffusion (extracellular to periplasm) (TMAtex)
   trimethylamine [extracellular space] ⇌ trimethylamine [periplasm]
   Genes: ECO111_0303 or ECO111_0997 or ECO111_1769 or ECO111_2952

248. trehalose transport via diffusion (extracellular to periplasm) (TREtex)
   Trehalose [extracellular space] ⇌ Trehalose [periplasm]
   Genes: ECO111_0303 or ECO111_0997 or ECO111_1769 or ECO111_2952

249. L-tryptophan transport via diffusion (extracellular to periplasm) (TRPtex)
   L-Tryptophan [extracellular space] ⇌ L-Tryptophan [periplasm]
   Genes: ECO111_0303 or ECO111_0997 or ECO111_1769 or ECO111_2952

250. thiosulfate transport via diffusion (extracellular to periplasm) (TSULtex)
   Thiosulfate [extracellular space] ⇌ Thiosulfate [periplasm]
   Genes: ECO111_0303 or ECO111_0997 or ECO111_1769 or ECO111_2952

251. Tetracycline transport via diffusion (extracellular to periplasm) (TTRCYCtex)
   tetracycline [extracellular space] ⇌ tetracycline [periplasm]
   Genes: ECO111_1769 or ECO111_2952 or ECO111_0997 or ECO111_0303

252. tungstate transport via diffusion (extracellular to periplasm) (TUNGStex)
   tungstate [extracellular space] ⇌ tungstate [periplasm]
   Genes: ECO111_2952 or ECO111_1769 or ECO111_0303 or ECO111_0997

253. tyramine transport via diffusion (extracellular to periplasm) (TYMtex)
   Tyramine [extracellular space] ⇌ Tyramine [periplasm]
   Genes: ECO111_0303 or ECO111_0997 or ECO111_1769 or ECO111_2952

254. phopho-L-tyrosine transport via diffusion (extracellular to periplasm) (TYRPtex)
   Phosphotyrosine [extracellular space] ⇌ Phosphotyrosine [periplasm]
   Genes: ECO111_2952 or ECO111_0303 or ECO111_0997 or ECO111_1769

255. L-tyrosine transport via diffusion (extracellular to periplasm) (TYRtex)
   L-Tyrosine [extracellular space] ⇌ L-Tyrosine [periplasm]
   Genes: ECO111_0303 or ECO111_0997 or ECO111_1769 or ECO111_2952

256. UDP-N-acetyl-D-glucosamine transport via diffusion (extracellular to periplasm) (UACGAMtex)
   UDP-N-acetyl-D-glucosamine [extracellular space] ⇌ UDP-N-acetyl-D-glucosamine [periplasm]
   Genes: ECO111_0303 or ECO111_0997 or ECO111_1769 or ECO111_2952

257. UDP-N-acetyl-D-galactosamine transport via diffusion (extracellular to periplasm) (UDPACGALtex)
   UDP-N-acetyl-D-galactosamine [extracellular space] ⇌ UDP-N-acetyl-D-galactosamine [periplasm]
   Genes: ECO111_0303 or ECO111_0997 or ECO111_1769 or ECO111_2952

258. UDPgalactose transport via diffusion (extracellular to periplasm) (UDPGALtex)
   UDPgalactose [extracellular space] ⇌ UDPgalactose [periplasm]
   Genes: ECO111_0303 or ECO111_0997 or ECO111_1769 or ECO111_2952

259. UDP-D-glucuronate transport via diffusion (extracellular to periplasm) (UDPGLCURtex)
   UDP-D-glucuronate [extracellular space] ⇌ UDP-D-glucuronate [periplasm]
   Genes: ECO111_0303 or ECO111_0997 or ECO111_1769 or ECO111_2952

260. UDPglucose transport via diffusion (extracellular to periplasm) (UDPGtex)
   UDPglucose [extracellular space] ⇌ UDPglucose [periplasm]
   Genes: ECO111_0303 or ECO111_0997 or ECO111_1769 or ECO111_2952

261. UMP transport via diffusion (extracellular to periplasm) (UMPtex)
   UMP [extracellular space] ⇌ UMP [periplasm]
   Genes: ECO111_0997 or ECO111_1769 or ECO111_2952 or ECO111_0303

262. uracil transport via diffusion (extracellular to periplasm) (URAtex)
   Uracil [extracellular space] ⇌ Uracil [periplasm]
   Genes: ECO111_0303 or ECO111_0997 or ECO111_1769 or ECO111_2952

263. Urea transport via diffusion (extracellular to periplasm) (UREAtex)
   Urea [extracellular space] ⇌ Urea [periplasm]
   Genes: ECO111_0303 or ECO111_0997 or ECO111_1769 or ECO111_2952

264. L-valine transport via diffusion (extracellular to periplasm) (VALtex)
   L-Valine [extracellular space] ⇌ L-Valine [periplasm]
   Genes: ECO111_0303 or ECO111_0997 or ECO111_1769 or ECO111_2952

265. xanthine transport via diffusion (extracellular to periplasm) (XANtex)
   Xanthine [extracellular space] ⇌ Xanthine [periplasm]
   Genes: ECO111_0303 or ECO111_0997 or ECO111_1769 or ECO111_2952

266. XMP transport via diffusion (extracellular to periplasm) (XMPtex)
   Xanthosine 5'-phosphate [extracellular space] ⇌ Xanthosine 5'-phosphate [periplasm]
   Genes: ECO111_0303 or ECO111_0997 or ECO111_1769 or ECO111_2952

267. xanthosine transport via diffusion (extracellular to periplasm) (XTSNtex)
   Xanthosine [extracellular space] ⇌ Xanthosine [periplasm]
   Genes: ECO111_0303 or ECO111_0997 or ECO111_1769 or ECO111_2952

268. L-xylulose transport via diffusion (extracellular to periplasm) (XYLUtex)
   L-Xylulose [extracellular space] ⇌ L-Xylulose [periplasm]
   Genes: ECO111_0303 or ECO111_0997 or ECO111_1769 or ECO111_2952

269. D-xylose transport via diffusion (extracellular to periplasm) (XYLtex)
   D-Xylose [extracellular space] ⇌ D-Xylose [periplasm]
   Genes: ECO111_0303 or ECO111_0997 or ECO111_1769 or ECO111_2952

270. zinc (Zn+2) transport via diffusion (extracellular to periplasm) (Zn2tex)
   Zinc [extracellular space] ⇌ Zinc [periplasm]
   Genes: ECO111_0303 or ECO111_0997 or ECO111_1769 or ECO111_2952

271. D-arabinose transport via diffusion (extracellular to periplasm) (DARBtex)
   D-Arabinose [extracellular space] ⇌ D-Arabinose [periplasm]
   Genes: ECO111_0303 or ECO111_0997 or ECO111_1769 or ECO111_2952